Transport, periplasmatic in Escherichia coli STEC DG131 3 (part 5 of 6)
Subsystem of AGORA2 Escherichia coli STEC DG131 3, a genome-scale metabolic model of Escherichia coli STEC DG131 3, version 2.01. It holds 1133 reactions.

reaction | equation | compartment | EC | gene rule | PMID
MQN8tex: Menaquinone 8 diffusion extracellular to periplasm | Menaquinone 8 [extracellular space] <-> Menaquinone 8 [periplasm] | several | - | - | -
MN2tex: Mn2+ diffusion extracellular to periplasm | Mn2+ [extracellular space] <-> Mn2+ [periplasm] | several | - | - | -
MNt2pp: manganese transport in via proton symport, periplasmatic | proton [periplasm] + Mn2+ [periplasm] -> proton [cytosol] + Mn2+ [cytosol] | several | - | - | -
MNLtex: D-Mannitol diffusion extracellular to periplasm | D-Mannitol [extracellular space] <-> D-Mannitol [periplasm] | several | - | - | -
MNLptspp: mannitol transport via PEP:Pyr PTS, periplasmatic | D-Mannitol [periplasm] + Phosphoenolpyruvate [cytosol] -> D-Mannitol 1-phosphate [cytosol] + Pyruvate [cytosol] | several | - | - | -
MOPStex: 3-(n-Morpholino)Propanesulfonic Acid diffusion extracellular to periplasm | 3-(n-Morpholino)Propanesulfonic Acid [extracellular space] <-> 3-(n-Morpholino)Propanesulfonic Acid [periplasm] | several | - | - | -
MOPSabcpp: MOPS transport via ABC system, periplasmatic | ATP [cytosol] + Water [cytosol] + 3-(n-Morpholino)Propanesulfonic Acid [periplasm] -> ADP [cytosol] + proton [cytosol] + 3-(n-Morpholino)Propanesulfonic Acid [cytosol] + hydrogenphosphate [cytosol] | several | - | - | -
MQN7tepp: Menaquinone 7 secretion, periplasmatic | Menaquinone 7 [cytosol] -> Menaquinone 7 [periplasm] | several | - | - | -
MQN7tex: Menaquinone 7 diffusion extracellular to periplasm | Menaquinone 7 [extracellular space] <-> Menaquinone 7 [periplasm] | several | - | - | -
MRPHN_3GLCtex: Morphine 3-Glucuronide diffusion extracellular to periplasm | Morphine 3-Glucuronide [extracellular space] <-> Morphine 3-Glucuronide [periplasm] | several | - | - | -
MRPHN_3GLCt2pp: Glucuronate transport in via proton symport Morphine 3-Glucuronide, periplasmatic | proton [periplasm] + Morphine 3-Glucuronide [periplasm] -> proton [cytosol] + Morphine 3-Glucuronide [cytosol] | several | - | - | -
MRPHN_6GLCtex: Morphine 6-Glucuronide diffusion extracellular to periplasm | Morphine 6-Glucuronide [extracellular space] <-> Morphine 6-Glucuronide [periplasm] | several | - | - | -
MRPHN_6GLCt2pp: Glucuronate transport in via proton symport Morphine 6-Glucuronide, periplasmatic | proton [periplasm] + Morphine 6-Glucuronide [periplasm] -> proton [cytosol] + Morphine 6-Glucuronide [cytosol] | several | - | - | -
MRPHNtepp: beta-glucuronidase reaction product export Morphine, periplasmatic | Morphine [cytosol] -> Morphine [periplasm] | several | - | - | -
MRPHNtex: Morphine diffusion extracellular to periplasm | Morphine [extracellular space] <-> Morphine [periplasm] | several | - | - | -
MSO3tex: methanesulfonate diffusion extracellular to periplasm | methanesulfonate [extracellular space] <-> methanesulfonate [periplasm] | several | - | - | -
MSO3abcpp: methanesulfonate transport via ABC system (periplasm), periplasmatic | ATP [cytosol] + Water [cytosol] + methanesulfonate [periplasm] -> ADP [cytosol] + proton [cytosol] + methanesulfonate [cytosol] + hydrogenphosphate [cytosol] | several | - | - | -
MTHFTepp: Transport of Thf, Extracellular , periplasmatic | 5-Methyltetrahydrofolate [cytosol] -> 5-Methyltetrahydrofolate [periplasm] | several | - | - | -
MTZ_GLCtex: Metronidazole Beta-D-Glucuronide diffusion extracellular to periplasm | Metronidazole Beta-D-Glucuronide [extracellular space] <-> Metronidazole Beta-D-Glucuronide [periplasm] | several | - | - | -
MTZ_GLCt2pp: Glucuronate transport in via proton symport Metronidazole Beta-D-Glucuronide, periplasmatic | proton [periplasm] + Metronidazole Beta-D-Glucuronide [periplasm] -> proton [cytosol] + Metronidazole Beta-D-Glucuronide [cytosol] | several | - | - | -
MTZtepp: beta-glucuronidase reaction product export Metronidazole, periplasmatic | Metronidazole [cytosol] -> Metronidazole [periplasm] | several | - | - | -
MTZtex: Metronidazole diffusion extracellular to periplasm | Metronidazole [extracellular space] <-> Metronidazole [periplasm] | several | - | - | -
NA1tex: Sodium diffusion extracellular to periplasm | Sodium [extracellular space] <-> Sodium [periplasm] | several | - | - | -
NACt2rpp: Nicotinic acid transport by proton symport reversible, periplasmatic | proton [cytosol] + Nicotinate [cytosol] <-> proton [periplasm] + Nicotinate [periplasm] | several | - | - | -
NACtex: Nicotinate diffusion extracellular to periplasm | Nicotinate [extracellular space] <-> Nicotinate [periplasm] | several | - | - | -
NAt3_1pp: Sodium Proton Antiporter (H:Na Is 1:1), periplasmatic | proton [periplasm] + Sodium [cytosol] <-> proton [cytosol] + Sodium [periplasm] | several | - | - | -
NCAMt2rpp: Nicotinamide transport by proton symport reversible, periplasmatic | proton [cytosol] + Nicotinamide [cytosol] <-> proton [periplasm] + Nicotinamide [periplasm] | several | - | - | -
NCAMtex: Nicotinamide diffusion extracellular to periplasm | Nicotinamide [extracellular space] <-> Nicotinamide [periplasm] | several | - | - | -
NCHLPHNCLtex: Nitrosochloramphenicol diffusion extracellular to periplasm | Nitrosochloramphenicol [extracellular space] <-> Nitrosochloramphenicol [periplasm] | several | - | - | -
NH4tbpp: Transport of Ammonium ion, periplasmatic | Ammonium [periplasm] <-> Ammonium [cytosol] | several | - | - | -
NH4tex: Ammonium diffusion extracellular to periplasm | Ammonium [extracellular space] <-> Ammonium [periplasm] | several | - | - | -
NMNtex: NMN diffusion extracellular to periplasm | NMN [extracellular space] <-> NMN [periplasm] | several | - | - | -
NMNPpp: NMN permease, periplasmatic | NMN [periplasm] -> NMN [cytosol] | several | - | - | -
NO2tex: Nitrite diffusion extracellular to periplasm | Nitrite [extracellular space] <-> Nitrite [periplasm] | several | - | - | -
NO2t2pp: nitrite transport in via proton symport, irreversible, periplasmatic | proton [periplasm] + Nitrite [periplasm] -> proton [cytosol] + Nitrite [cytosol] | several | - | - | -
NO3t7pp: nitrate transport in via nitrite antiport, periplasmatic | Nitrite [cytosol] + Nitrate [periplasm] -> Nitrite [periplasm] + Nitrate [cytosol] | several | - | - | -
NO3tex: Nitrate diffusion extracellular to periplasm | Nitrate [extracellular space] <-> Nitrate [periplasm] | several | - | - | -
NO3abcpp: nitrate transport via ABC system, periplasmatic | ATP [cytosol] + Water [cytosol] + Nitrate [periplasm] -> ADP [cytosol] + proton [cytosol] + Nitrate [cytosol] + hydrogenphosphate [cytosol] | several | 3.6.3.26 | - | -
NSLDP_M5_GLCtex: Nisoldipine (M5) Glucuronide diffusion extracellular to periplasm | Nisoldipine (M5) Glucuronide [extracellular space] <-> Nisoldipine (M5) Glucuronide [periplasm] | several | - | - | -
NSLDP_M5_GLCt2pp: Glucuronate transport in via proton symport Nisoldipine (M5) Glucuronide, periplasmatic | proton [periplasm] + Nisoldipine (M5) Glucuronide [periplasm] -> proton [cytosol] + Nisoldipine (M5) Glucuronide [cytosol] | several | - | - | -
NSLDP_M5tepp: beta-glucuronidase reaction product export Nisoldipine (M5), periplasmatic | Nisoldipine (M5) [cytosol] -> Nisoldipine (M5) [periplasm] | several | - | - | -
NSLDP_M5tex: Nisoldipine (M5) diffusion extracellular to periplasm | Nisoldipine (M5) [extracellular space] <-> Nisoldipine (M5) [periplasm] | several | - | - | -
NVERP_GLCtex: Norverapamil Glucuronide diffusion extracellular to periplasm | Norverapamil Glucuronide [extracellular space] <-> Norverapamil Glucuronide [periplasm] | several | - | - | -
NVERP_GLCt2pp: Glucuronate transport in via proton symport Norverapamil Glucuronide, periplasmatic | proton [periplasm] + Norverapamil Glucuronide [periplasm] -> proton [cytosol] + Norverapamil Glucuronide [cytosol] | several | - | - | -
NVERPtex: Norverapamil diffusion extracellular to periplasm | Norverapamil [extracellular space] <-> Norverapamil [periplasm] | several | - | - | -
NZPtex: Nitrazepam, Benzalin, Neozepam diffusion extracellular to periplasm | Nitrazepam, Benzalin, Neozepam [extracellular space] <-> Nitrazepam, Benzalin, Neozepam [periplasm] | several | - | - | -
N_OH_PHTN_GLCtex: N-Hydroxylated Phenacetin Glucuronide diffusion extracellular to periplasm | N-Hydroxylated Phenacetin Glucuronide [extracellular space] <-> N-Hydroxylated Phenacetin Glucuronide [periplasm] | several | - | - | -
N_OH_PHTN_GLCt2pp: Glucuronate transport in via proton symport N-Hydroxylated Phenacetin Glucuronide, periplasmatic | N-Hydroxylated Phenacetin Glucuronide [periplasm] + proton [periplasm] -> N-Hydroxylated Phenacetin Glucuronide [cytosol] + proton [cytosol] | several | - | - | -
N_OH_PHTNtepp: beta-glucuronidase reaction product export N-Hydroxylated Phenacetin, periplasmatic | N-Hydroxylated Phenacetin [cytosol] -> N-Hydroxylated Phenacetin [periplasm] | several | - | - | -
N_OH_PHTNtex: N-Hydroxylated Phenacetin diffusion extracellular to periplasm | N-Hydroxylated Phenacetin [extracellular space] <-> N-Hydroxylated Phenacetin [periplasm] | several | - | - | -
O2t5ipp: O2 transport in via diffusion, periplasmatic | O2 [periplasm] -> O2 [cytosol] | several | - | - | -
O2tex: O2 diffusion extracellular to periplasm | O2 [extracellular space] <-> O2 [periplasm] | several | - | - | -
OCDCAtex: octadecanoate (n-C18:0) diffusion extracellular to periplasm | octadecanoate (n-C18:0) [extracellular space] <-> octadecanoate (n-C18:0) [periplasm] | several | - | - | -
OCDCAt2pp: Octadecanoate transport via proton symport, periplasmatic | proton [periplasm] + octadecanoate (n-C18:0) [periplasm] -> proton [cytosol] + octadecanoate (n-C18:0) [cytosol] | several | - | - | -
ODSM_EGLTMN_GLCtex: O-Desmethylepigalantamine Glucuronide diffusion extracellular to periplasm | O-Desmethylepigalantamine Glucuronide [extracellular space] <-> O-Desmethylepigalantamine Glucuronide [periplasm] | several | - | - | -
ODSM_EGLTMN_GLCt2pp: Glucuronate transport in via proton symport O-Desmethylepigalantamine Glucuronide, periplasmatic | proton [periplasm] + O-Desmethylepigalantamine Glucuronide [periplasm] -> proton [cytosol] + O-Desmethylepigalantamine Glucuronide [cytosol] | several | - | - | -
ODSM_EGLTMNtepp: beta-glucuronidase reaction product export O-Desmethylepigalantamine, periplasmatic | O-Desmethylepigalantamine [cytosol] -> O-Desmethylepigalantamine [periplasm] | several | - | - | -
ODSM_EGLTMNtex: O-Desmethylepigalantamine diffusion extracellular to periplasm | O-Desmethylepigalantamine [extracellular space] <-> O-Desmethylepigalantamine [periplasm] | several | - | - | -
ODSM_GLTMN_GLCtex: O-Desmethylgalantamine Glucuronide diffusion extracellular to periplasm | O-Desmethylgalantamine Glucuronide [extracellular space] <-> O-Desmethylgalantamine Glucuronide [periplasm] | several | - | - | -
ODSM_GLTMN_GLCt2pp: Glucuronate transport in via proton symport O-Desmethylgalantamine Glucuronide, periplasmatic | proton [periplasm] + O-Desmethylgalantamine Glucuronide [periplasm] -> proton [cytosol] + O-Desmethylgalantamine Glucuronide [cytosol] | several | - | - | -
ODSM_GLTMNtepp: beta-glucuronidase reaction product export O-Desmethylgalantamine, periplasmatic | O-Desmethylgalantamine [cytosol] -> O-Desmethylgalantamine [periplasm] | several | - | - | -
ODSM_GLTMNtex: O-Desmethylgalantamine diffusion extracellular to periplasm | O-Desmethylgalantamine [extracellular space] <-> O-Desmethylgalantamine [periplasm] | several | - | - | -
OH_ETR_GLCtex: Etravarine Monohydroxylated Glucuronide (M7) diffusion extracellular to periplasm | Etravarine Monohydroxylated Glucuronide (M7) [extracellular space] <-> Etravarine Monohydroxylated Glucuronide (M7) [periplasm] | several | - | - | -
OH_ETR_GLCt2pp: Glucuronate transport in via proton symport Etravarine Monohydroxylated Glucuronide (M7), periplasmatic | proton [periplasm] + Etravarine Monohydroxylated Glucuronide (M7) [periplasm] -> proton [cytosol] + Etravarine Monohydroxylated Glucuronide (M7) [cytosol] | several | - | - | -
OH_ETRtepp: beta-glucuronidase reaction product export Etravarine Monohydroxylated (M1  M2  M3), periplasmatic | Etravarine Monohydroxylated (M1, M2, M3) [cytosol] -> Etravarine Monohydroxylated (M1, M2, M3) [periplasm] | several | - | - | -
OH_ETRtex: Etravarine Monohydroxylated (M1, M2, M3) diffusion extracellular to periplasm | Etravarine Monohydroxylated (M1, M2, M3) [extracellular space] <-> Etravarine Monohydroxylated (M1, M2, M3) [periplasm] | several | - | - | -
OH_PBL_GLCtex: Phenobarbital O-Glucuronide diffusion extracellular to periplasm | Phenobarbital O-Glucuronide [extracellular space] <-> Phenobarbital O-Glucuronide [periplasm] | several | - | - | -
OH_PBL_GLCt2pp: Glucuronate transport in via proton symport Phenobarbital O-Glucuronide, periplasmatic | proton [periplasm] + Phenobarbital O-Glucuronide [periplasm] -> proton [cytosol] + Phenobarbital O-Glucuronide [cytosol] | several | - | - | -
OH_PBLtepp: beta-glucuronidase reaction product export P-Hydroxyphenobarbital, periplasmatic | P-Hydroxyphenobarbital [cytosol] -> P-Hydroxyphenobarbital [periplasm] | several | - | - | -
OH_PBLtex: P-Hydroxyphenobarbital diffusion extracellular to periplasm | P-Hydroxyphenobarbital [extracellular space] <-> P-Hydroxyphenobarbital [periplasm] | several | - | - | -
PACtex: phenylacetate diffusion extracellular to periplasm | phenylacetate [extracellular space] <-> phenylacetate [periplasm] | several | - | - | -
PACt2rpp: phenylacetate transport in via proton symporter, periplasmatic | proton [periplasm] + phenylacetate [periplasm] <-> proton [cytosol] + phenylacetate [cytosol] | several | - | - | -
PBtex: Lead diffusion extracellular to periplasm | Lead [extracellular space] <-> Lead [periplasm] | several | - | - | -
PBtpp: Lead (Pb+2) ABC transporter, periplasmatic | ATP [cytosol] + Water [cytosol] + Lead [cytosol] -> ADP [cytosol] + proton [cytosol] + Lead [periplasm] + hydrogenphosphate [cytosol] | several | - | - | -
PCRESOLtex: p-Cresol diffusion extracellular to periplasm | p-Cresol [extracellular space] <-> p-Cresol [periplasm] | several | - | - | -
PCRESOLt2rpp: p-cresol transport via proton symport, periplasmatic | proton [periplasm] + p-Cresol [periplasm] <-> proton [cytosol] + p-Cresol [cytosol] | several | - | - | -
PHEMEtex: Protoheme diffusion extracellular to periplasm | Protoheme [extracellular space] <-> Protoheme [periplasm] | several | - | - | -
HEMEtipp: Heme transport via ABC system, periplasmatic | ATP [cytosol] + Water [cytosol] + Protoheme [periplasm] -> ADP [cytosol] + proton [cytosol] + Protoheme [cytosol] + hydrogenphosphate [cytosol] | several | - | - | -
PHE_Ltex: L-phenylalanine diffusion extracellular to periplasm | L-phenylalanine [extracellular space] <-> L-phenylalanine [periplasm] | several | - | - | -
PHEt2pp: L-phenylalanine transport via proton symport, periplasmatic | proton [periplasm] + L-phenylalanine [periplasm] -> proton [cytosol] + L-phenylalanine [cytosol] | several | - | - | -
PHEtecpp: Transport of L-Phenylalanine  via Diffusion, periplasmatic | L-phenylalanine [periplasm] <-> L-phenylalanine [cytosol] | several | - | - | -
PHPPA_GLCtex: 3-(3-Hydroxyphenyl)Propionate Glucuronide diffusion extracellular to periplasm | 3-(3-Hydroxyphenyl)Propionate Glucuronide [extracellular space] <-> 3-(3-Hydroxyphenyl)Propionate Glucuronide [periplasm] | several | - | - | -
PHPPA_GLCt2pp: Glucuronate transport in via proton symport 3-(3-Hydroxyphenyl)Propionate Glucuronide, periplasmatic | proton [periplasm] + 3-(3-Hydroxyphenyl)Propionate Glucuronide [periplasm] -> proton [cytosol] + 3-(3-Hydroxyphenyl)Propionate Glucuronide [cytosol] | several | - | - | -
PHPPAtepp: beta-glucuronidase reaction product export 3-(3-hydroxyphenyl)propionate, periplasmatic | p-hydroxyphenylpropionic acid [cytosol] -> p-hydroxyphenylpropionic acid [periplasm] | several | - | - | -
PHPPAtex: p-hydroxyphenylpropionic acid diffusion extracellular to periplasm | p-hydroxyphenylpropionic acid [extracellular space] <-> p-hydroxyphenylpropionic acid [periplasm] | several | - | - | -
PHTN_GLCtex: Phenacetin Glucuronide diffusion extracellular to periplasm | Phenacetin Glucuronide [extracellular space] <-> Phenacetin Glucuronide [periplasm] | several | - | - | -
PHTN_GLCt2pp: Glucuronate transport in via proton symport Phenacetin Glucuronide, periplasmatic | proton [periplasm] + Phenacetin Glucuronide [periplasm] -> proton [cytosol] + Phenacetin Glucuronide [cytosol] | several | - | - | -
PIMEtex: Pimelate diffusion extracellular to periplasm | Pimelate [extracellular space] <-> Pimelate [periplasm] | several | - | - | -
PIMEtrpp: pimelate transport via diffusion, reversible, periplasmatic | Pimelate [periplasm] <-> Pimelate [cytosol] | several | - | - | -
PIabcpp: phosphate transport via ABC system, periplasmatic | ATP [cytosol] + Water [cytosol] + hydrogenphosphate [periplasm] -> ADP [cytosol] + proton [cytosol] + 2 hydrogenphosphate [cytosol] | several | - | - | -
PIt6bipp: PIt6b irreversible, periplasmatic | proton [periplasm] + hydrogenphosphate [periplasm] -> proton [cytosol] + hydrogenphosphate [cytosol] | several | - | - | -
PIt7irpp: PIt7ir, periplasmatic | 3 Sodium [periplasm] + hydrogenphosphate [periplasm] -> 3 Sodium [cytosol] + hydrogenphosphate [cytosol] | several | - | - | -
PItex: hydrogenphosphate diffusion extracellular to periplasm | hydrogenphosphate [extracellular space] <-> hydrogenphosphate [periplasm] | several | - | - | -
PNTO_Rtex: (R)-Pantothenate diffusion extracellular to periplasm | (R)-Pantothenate [extracellular space] <-> (R)-Pantothenate [periplasm] | several | - | - | -
PNTOt4pp: Pantothenate sodium symporter, periplasmatic | Sodium [periplasm] + (R)-Pantothenate [periplasm] -> Sodium [cytosol] + (R)-Pantothenate [cytosol] | several | - | - | -
PPAt2rpp: Propionate transport via proton symport reversible, periplasmatic | proton [cytosol] + Propionate [cytosol] <-> proton [periplasm] + Propionate [periplasm] | several | - | - | -
PPAtex: propionate diffusion extracellular to periplasm | Propionate [extracellular space] <-> Propionate [periplasm] | several | - | - | -
PPIt2epp: Diphosphate export via proton symport, periplasmatic | proton [cytosol] + Diphosphate [cytosol] -> proton [periplasm] + Diphosphate [periplasm] | several | - | - | -
PPItex: Diphosphate diffusion extracellular to periplasm | Diphosphate [extracellular space] <-> Diphosphate [periplasm] | several | - | - | -
PPPNtex: Phenylpropanoate diffusion extracellular to periplasm | Phenylpropanoate [extracellular space] <-> Phenylpropanoate [periplasm] | several | - | - | -
PPPNt2rpp: 3-phenylpropionate transport via proton symport, reversible, periplasmatic | proton [periplasm] + Phenylpropanoate [periplasm] <-> proton [cytosol] + Phenylpropanoate [cytosol] | several | - | - | -
PROB_GLCtex: Probenecid Acyl Beta-D-Glucuronide diffusion extracellular to periplasm | Probenecid Acyl Beta-D-Glucuronide [extracellular space] <-> Probenecid Acyl Beta-D-Glucuronide [periplasm] | several | - | - | -
PROB_GLCt2pp: Glucuronate transport in via proton symport Probenecid Acyl Beta-D-Glucuronide, periplasmatic | proton [periplasm] + Probenecid Acyl Beta-D-Glucuronide [periplasm] -> proton [cytosol] + Probenecid Acyl Beta-D-Glucuronide [cytosol] | several | - | - | -
PROBtepp: beta-glucuronidase reaction product export Probenecid, periplasmatic | Probenecid [cytosol] -> Probenecid [periplasm] | several | - | - | -
PROBtex: Probenecid diffusion extracellular to periplasm | Probenecid [extracellular space] <-> Probenecid [periplasm] | several | - | - | -
PRONT_GLCtex: Prontosil Glucuronide diffusion extracellular to periplasm | Prontosil Glucuronide [extracellular space] <-> Prontosil Glucuronide [periplasm] | several | - | - | -
PRONT_GLCt2pp: Glucuronate transport in via proton symport Prontosil Glucuronide, periplasmatic | proton [periplasm] + Prontosil Glucuronide [periplasm] -> proton [cytosol] + Prontosil Glucuronide [cytosol] | several | - | - | -
PRONTtepp: beta-glucuronidase reaction product export Prontosil, periplasmatic | Prontosil [cytosol] -> Prontosil [periplasm] | several | - | - | -
PRONTtex: Prontosil diffusion extracellular to periplasm | Prontosil [extracellular space] <-> Prontosil [periplasm] | several | - | - | -
PROPL_GLCtex: Propranolol Glucuronide diffusion extracellular to periplasm | Propranolol Glucuronide [extracellular space] <-> Propranolol Glucuronide [periplasm] | several | - | - | -
PROPL_GLCt2pp: Glucuronate transport in via proton symport Propranolol Glucuronide, periplasmatic | proton [periplasm] + Propranolol Glucuronide [periplasm] -> proton [cytosol] + Propranolol Glucuronide [cytosol] | several | - | - | -
PROPLtepp: beta-glucuronidase reaction product export Propranolol, periplasmatic | Propranolol [cytosol] -> Propranolol [periplasm] | several | - | - | -
PROPLtex: Propranolol diffusion extracellular to periplasm | Propranolol [extracellular space] <-> Propranolol [periplasm] | several | - | - | -
PRO_Ltex: L-proline diffusion extracellular to periplasm | L-proline [extracellular space] <-> L-proline [periplasm] | several | - | - | -
PROPAT4tepp: Transport of Proline via Pat4, periplasmatic | L-proline [periplasm] <-> L-proline [cytosol] | several | - | - | -
PROabcpp: L-proline transport via ABC system, periplasmatic | ATP [cytosol] + Water [cytosol] + L-proline [periplasm] -> ADP [cytosol] + proton [cytosol] + hydrogenphosphate [cytosol] + L-proline [cytosol] | several | - | - | -
PROt2pp: L proline transport in via proton symport, periplasmatic | proton [periplasm] + L-proline [periplasm] -> proton [cytosol] + L-proline [cytosol] | several | - | - | -
PROt4pp: Na+/Proline-L Symporter, periplasmatic | Sodium [periplasm] + L-proline [periplasm] -> Sodium [cytosol] + L-proline [cytosol] | several | - | - | -
PRX_MII_GLCtex: Paroxetine Mii Glucuronide diffusion extracellular to periplasm | Paroxetine Mii Glucuronide [extracellular space] <-> Paroxetine Mii Glucuronide [periplasm] | several | - | - | -
PRX_MII_GLCt2pp: Glucuronate transport in via proton symport Paroxetine Mii Glucuronide, periplasmatic | proton [periplasm] + Paroxetine Mii Glucuronide [periplasm] -> proton [cytosol] + Paroxetine Mii Glucuronide [cytosol] | several | - | - | -
PRX_MIItepp: beta-glucuronidase reaction product export Paroxetine Mii, periplasmatic | Paroxetine Mii [cytosol] -> Paroxetine Mii [periplasm] | several | - | - | -
PRX_MIItex: Paroxetine Mii diffusion extracellular to periplasm | Paroxetine Mii [extracellular space] <-> Paroxetine Mii [periplasm] | several | - | - | -
PRX_MI_GLCtex: Paroxetine Mi Glucuronide diffusion extracellular to periplasm | Paroxetine Mi Glucuronide [extracellular space] <-> Paroxetine Mi Glucuronide [periplasm] | several | - | - | -
PRX_MI_GLCt2pp: Glucuronate transport in via proton symport Paroxetine Mi Glucuronide, periplasmatic | proton [periplasm] + Paroxetine Mi Glucuronide [periplasm] -> proton [cytosol] + Paroxetine Mi Glucuronide [cytosol] | several | - | - | -
PRX_MItepp: beta-glucuronidase reaction product export Paroxetine Mi, periplasmatic | Paroxetine Mi [cytosol] -> Paroxetine Mi [periplasm] | several | - | - | -
PRX_MItex: Paroxetine Mi diffusion extracellular to periplasm | Paroxetine Mi [extracellular space] <-> Paroxetine Mi [periplasm] | several | - | - | -
PTVSTGLUCtex: pitavastatin-glucuronide diffusion extracellular to periplasm | pitavastatin-glucuronide [extracellular space] <-> pitavastatin-glucuronide [periplasm] | several | - | - | -
PTVSTGLUCt2pp: Glucuronate transport in via proton symport pitavastatin-glucuronide, periplasmatic | proton [periplasm] + pitavastatin-glucuronide [periplasm] -> proton [cytosol] + pitavastatin-glucuronide [cytosol] | several | - | - | -
PTVSTtepp: beta-glucuronidase reaction product export pitavastatin, periplasmatic | pitavastatin [cytosol] -> pitavastatin [periplasm] | several | - | - | -
PTVSTtex: pitavastatin diffusion extracellular to periplasm | pitavastatin [extracellular space] <-> pitavastatin [periplasm] | several | - | - | -
PVSGLUCtex: pravastatin glucuronide diffusion extracellular to periplasm | pravastatin glucuronide [extracellular space] <-> pravastatin glucuronide [periplasm] | several | - | - | -
PVSGLUCt2pp: Glucuronate transport in via proton symport pravastatin glucuronide, periplasmatic | proton [periplasm] + pravastatin glucuronide [periplasm] -> proton [cytosol] + pravastatin glucuronide [cytosol] | several | - | - | -
PVStepp: beta-glucuronidase reaction product export pravastatin, periplasmatic | pravastatin [cytosol] -> pravastatin [periplasm] | several | - | - | -
PVStex: pravastatin diffusion extracellular to periplasm | pravastatin [extracellular space] <-> pravastatin [periplasm] | several | - | - | -
PYDAMtex: Pyridoxamine diffusion extracellular to periplasm | Pyridoxamine [extracellular space] <-> Pyridoxamine [periplasm] | several | - | - | -
PYDAMabcpp: Pyridoxamine transport via ECF transporter, periplasmatic | ATP [cytosol] + Water [cytosol] + Pyridoxamine [periplasm] -> ADP [cytosol] + proton [cytosol] + hydrogenphosphate [cytosol] + Pyridoxamine [cytosol] | several | - | - | -
PYDXNtex: Pyridoxine diffusion extracellular to periplasm | Pyridoxine [extracellular space] <-> Pyridoxine [periplasm] | several | - | - | -
PYDXNabcpp: Pyridoxine transport via ECF transporter, periplasmatic | ATP [cytosol] + Water [cytosol] + Pyridoxine [periplasm] -> ADP [cytosol] + proton [cytosol] + hydrogenphosphate [cytosol] + Pyridoxine [cytosol] | several | - | - | -
PYDXtex: Pyridoxal diffusion extracellular to periplasm | Pyridoxal [extracellular space] <-> Pyridoxal [periplasm] | several | - | - | -
PYDXabcpp: Pyridoxal transport via ECF transporter, periplasmatic | ATP [cytosol] + Water [cytosol] + Pyridoxal [periplasm] -> ADP [cytosol] + proton [cytosol] + hydrogenphosphate [cytosol] + Pyridoxal [cytosol] | several | - | - | -
R406_GLCtex: Lactam N-Glucuronide Of R406 diffusion extracellular to periplasm | Lactam N-Glucuronide Of R406 [extracellular space] <-> Lactam N-Glucuronide Of R406 [periplasm] | several | - | - | -
R406_GLCt2pp: Glucuronate transport in via proton symport Lactam N-Glucuronide Of R406, periplasmatic | proton [periplasm] + Lactam N-Glucuronide Of R406 [periplasm] -> proton [cytosol] + Lactam N-Glucuronide Of R406 [cytosol] | several | - | - | -
R406tepp: beta-glucuronidase reaction product export R406, periplasmatic | R406 [cytosol] -> R406 [periplasm] | several | - | - | -
R406tex: R406 diffusion extracellular to periplasm | R406 [extracellular space] <-> R406 [periplasm] | several | - | - | -
R529_GLCtex: Glucuronide R529 diffusion extracellular to periplasm | Glucuronide R529 [extracellular space] <-> Glucuronide R529 [periplasm] | several | - | - | -
R529_GLCt2pp: Glucuronate transport in via proton symport Glucuronide R529, periplasmatic | proton [periplasm] + Glucuronide R529 [periplasm] -> proton [cytosol] + Glucuronide R529 [cytosol] | several | - | - | -
R529tepp: beta-glucuronidase reaction product export R529, periplasmatic | R529 [cytosol] -> R529 [periplasm] | several | - | - | -
R529tex: R529 diffusion extracellular to periplasm | R529 [extracellular space] <-> R529 [periplasm] | several | - | - | -
R788tex: R788 (Fostamatinib) diffusion extracellular to periplasm | R788 (Fostamatinib) [extracellular space] <-> R788 (Fostamatinib) [periplasm] | several | - | - | -
REGFNB_GLCtex: regorafenib-N-?î?Ö-glucuronide diffusion extracellular to periplasm | regorafenib-N-ß-glucuronide [extracellular space] <-> regorafenib-N-ß-glucuronide [periplasm] | several | - | - | -
REGFNB_GLCt2pp: Glucuronate transport in via proton symport regorafenib-glucuronide, periplasmatic | proton [periplasm] + regorafenib-N-ß-glucuronide [periplasm] -> proton [cytosol] + regorafenib-N-ß-glucuronide [cytosol] | several | - | - | -
REGFNBtepp: beta-glucuronidase reaction product export regorafenib, periplasmatic | Regorafenib [cytosol] -> Regorafenib [periplasm] | several | - | - | -
REGFNBtex: Regorafenib diffusion extracellular to periplasm | Regorafenib [extracellular space] <-> Regorafenib [periplasm] | several | - | - | -
REP_GLCtex: Repaglinide Acyl-Beta-D-Glucuronide diffusion extracellular to periplasm | Repaglinide Acyl-Beta-D-Glucuronide [extracellular space] <-> Repaglinide Acyl-Beta-D-Glucuronide [periplasm] | several | - | - | -
REP_GLCt2pp: Glucuronate transport in via proton symport Repaglinide Acyl-Beta-D-Glucuronide, periplasmatic | proton [periplasm] + Repaglinide Acyl-Beta-D-Glucuronide [periplasm] -> proton [cytosol] + Repaglinide Acyl-Beta-D-Glucuronide [cytosol] | several | - | - | -
REPtepp: beta-glucuronidase reaction product export Repaglinide, periplasmatic | Repaglinide [cytosol] -> Repaglinide [periplasm] | several | - | - | -
REPtex: Repaglinide diffusion extracellular to periplasm | Repaglinide [extracellular space] <-> Repaglinide [periplasm] | several | - | - | -
RIBFLVtex: Riboflavin diffusion extracellular to periplasm | Riboflavin [extracellular space] <-> Riboflavin [periplasm] | several | - | - | -
RIBFLVt2rpp: riboflavin transport in via proton symport reversible, periplasmatic | proton [periplasm] + Riboflavin [periplasm] <-> proton [cytosol] + Riboflavin [cytosol] | several | - | - | -
RIB_Dtex: D-ribose diffusion extracellular to periplasm | D-ribose [extracellular space] <-> D-ribose [periplasm] | several | - | - | -
RIBabcpp: D-ribose transport via ABC system, periplasmatic | ATP [cytosol] + Water [cytosol] + D-ribose [periplasm] -> ADP [cytosol] + proton [cytosol] + hydrogenphosphate [cytosol] + D-ribose [cytosol] | several | 3.6.3.17 | - | -
RIBABCtepp: D-ribose transport out via ABC system, periplasmatic | ATP [cytosol] + Water [cytosol] + D-ribose [cytosol] -> ADP [cytosol] + proton [cytosol] + hydrogenphosphate [cytosol] + D-ribose [periplasm] | several | - | - | -
RPN_104557_CB_GLCtex: SKF 104557 Carbamyl Glucuronide diffusion extracellular to periplasm | SKF 104557 Carbamyl Glucuronide [extracellular space] <-> SKF 104557 Carbamyl Glucuronide [periplasm] | several | - | - | -
RPN_104557_CB_GLCt2pp: Glucuronate transport in via proton symport SKF 104557 Carbamyl Glucuronide, periplasmatic | proton [periplasm] + SKF 104557 Carbamyl Glucuronide [periplasm] -> proton [cytosol] + SKF 104557 Carbamyl Glucuronide [cytosol] | several | - | - | -
RPN_104557tepp: beta-glucuronidase reaction product export SKF 104557  (N-Despropyl Ropinirole), periplasmatic | SKF 104557 (N-Despropyl Ropinirole) [cytosol] -> SKF 104557 (N-Despropyl Ropinirole) [periplasm] | several | - | - | -
RPN_104557tex: SKF 104557  (N-Despropyl Ropinirole) diffusion extracellular to periplasm | SKF 104557 (N-Despropyl Ropinirole) [extracellular space] <-> SKF 104557 (N-Despropyl Ropinirole) [periplasm] | several | - | - | -
RPN_96990_GLCtex: SKF 96990 Glucuronide diffusion extracellular to periplasm | SKF 96990 Glucuronide [extracellular space] <-> SKF 96990 Glucuronide [periplasm] | several | - | - | -
RPN_96990_GLCt2pp: Glucuronate transport in via proton symport SKF 96990 Glucuronide, periplasmatic | proton [periplasm] + SKF 96990 Glucuronide [periplasm] -> proton [cytosol] + SKF 96990 Glucuronide [cytosol] | several | - | - | -
RPN_96990tepp: beta-glucuronidase reaction product export SKF 96990, periplasmatic | SKF 96990 [cytosol] -> SKF 96990 [periplasm] | several | - | - | -
RPN_96990tex: SKF 96990 diffusion extracellular to periplasm | SKF 96990 [extracellular space] <-> SKF 96990 [periplasm] | several | - | - | -
RPN_OH_GLCtex: SKF 89124 Glucuronide diffusion extracellular to periplasm | SKF 89124 Glucuronide [extracellular space] <-> SKF 89124 Glucuronide [periplasm] | several | - | - | -
RPN_OH_GLCt2pp: Glucuronate transport in via proton symport SKF 89124 Glucuronide, periplasmatic | proton [periplasm] + SKF 89124 Glucuronide [periplasm] -> proton [cytosol] + SKF 89124 Glucuronide [cytosol] | several | - | - | -
RPN_OHtepp: beta-glucuronidase reaction product export Hydroxy Ropinirole, periplasmatic | Hydroxy Ropinirole [cytosol] -> Hydroxy Ropinirole [periplasm] | several | - | - | -
RPN_OHtex: Hydroxy Ropinirole diffusion extracellular to periplasm | Hydroxy Ropinirole [extracellular space] <-> Hydroxy Ropinirole [periplasm] | several | - | - | -
RSVGLUCtex: rosuvastatin-glucuronide diffusion extracellular to periplasm | rosuvastatin-glucuronide [extracellular space] <-> rosuvastatin-glucuronide [periplasm] | several | - | - | -
RSVGLUCt2pp: Glucuronate transport in via proton symport rosuvastatin-glucuronide, periplasmatic | proton [periplasm] + rosuvastatin-glucuronide [periplasm] -> proton [cytosol] + rosuvastatin-glucuronide [cytosol] | several | - | - | -
RSVtepp: beta-glucuronidase reaction product export rosuvastatin, periplasmatic | rosuvastatin [cytosol] -> rosuvastatin [periplasm] | several | - | - | -
RSVtex: rosuvastatin diffusion extracellular to periplasm | rosuvastatin [extracellular space] <-> rosuvastatin [periplasm] | several | - | - | -
R_6OH_WARF_GLCtex: R-6-Hydroxywarfarin Glucuronate diffusion extracellular to periplasm | R-6-Hydroxywarfarin Glucuronate [extracellular space] <-> R-6-Hydroxywarfarin Glucuronate [periplasm] | several | - | - | -
R_6OH_WARF_GLCt2pp: Glucuronate transport in via proton symport R-6-Hydroxywarfarin Glucuronate, periplasmatic | R-6-Hydroxywarfarin Glucuronate [periplasm] + proton [periplasm] -> R-6-Hydroxywarfarin Glucuronate [cytosol] + proton [cytosol] | several | - | - | -
R_6OH_WARFtepp: beta-glucuronidase reaction product export R-6-Hydroxywarfarin, periplasmatic | R-6-Hydroxywarfarin [cytosol] -> R-6-Hydroxywarfarin [periplasm] | several | - | - | -
R_6OH_WARFtex: R-6-Hydroxywarfarin diffusion extracellular to periplasm | R-6-Hydroxywarfarin [extracellular space] <-> R-6-Hydroxywarfarin [periplasm] | several | - | - | -
R_7OH_WARF_GLCtex: R-7-Hydroxy Warfarin Glucuronate diffusion extracellular to periplasm | R-7-Hydroxy Warfarin Glucuronate [extracellular space] <-> R-7-Hydroxy Warfarin Glucuronate [periplasm] | several | - | - | -
R_7OH_WARF_GLCt2pp: Glucuronate transport in via proton symport R-7-Hydroxy Warfarin Glucuronate, periplasmatic | R-7-Hydroxy Warfarin Glucuronate [periplasm] + proton [periplasm] -> R-7-Hydroxy Warfarin Glucuronate [cytosol] + proton [cytosol] | several | - | - | -
R_7OH_WARFtepp: beta-glucuronidase reaction product export R-7-Hydroxywarfarin, periplasmatic | R-7-Hydroxywarfarin [cytosol] -> R-7-Hydroxywarfarin [periplasm] | several | - | - | -
R_7OH_WARFtex: R-7-Hydroxywarfarin diffusion extracellular to periplasm | R-7-Hydroxywarfarin [extracellular space] <-> R-7-Hydroxywarfarin [periplasm] | several | - | - | -
R_8OH_WARF_GLCtex: R-8-Hydroxywarfarin Glucuronate diffusion extracellular to periplasm | R-8-Hydroxywarfarin Glucuronate [extracellular space] <-> R-8-Hydroxywarfarin Glucuronate [periplasm] | several | - | - | -
R_8OH_WARF_GLCt2pp: Glucuronate transport in via proton symport R-8-Hydroxywarfarin Glucuronate, periplasmatic | R-8-Hydroxywarfarin Glucuronate [periplasm] + proton [periplasm] -> R-8-Hydroxywarfarin Glucuronate [cytosol] + proton [cytosol] | several | - | - | -
R_8OH_WARFtepp: beta-glucuronidase reaction product export R-8-Hydroxywarfarin, periplasmatic | R-8-Hydroxywarfarin [cytosol] -> R-8-Hydroxywarfarin [periplasm] | several | - | - | -
R_8OH_WARFtex: R-8-Hydroxywarfarin diffusion extracellular to periplasm | R-8-Hydroxywarfarin [extracellular space] <-> R-8-Hydroxywarfarin [periplasm] | several | - | - | -
SALCNtex: Salicin diffusion extracellular to periplasm | Salicin [extracellular space] <-> Salicin [periplasm] | several | - | - | -
SALCptspp: salicin transport via PEP:Pyr PTS, periplasmatic | Phosphoenolpyruvate [cytosol] + Salicin [periplasm] -> Pyruvate [cytosol] + Salicin 6-phosphate [cytosol] | several | - | - | -
SBT_Dtex: D-glucitol diffusion extracellular to periplasm | D-glucitol [extracellular space] <-> D-glucitol [periplasm] | several | - | - | -
SBTptspp: D sorbitol transport via PEPPyr PTS, periplasmatic | Phosphoenolpyruvate [cytosol] + D-glucitol [periplasm] -> Pyruvate [cytosol] + D-Sorbitol 6-phosphate [cytosol] | several | - | - | -
SB_611855tepp: beta-glucuronidase reaction product export Sb-611855 (Intermediate Of M3), periplasmatic | Sb-611855 (Intermediate Of M3) [cytosol] -> Sb-611855 (Intermediate Of M3) [periplasm] | several | - | - | -
SB_611855tex: Sb-611855 (Intermediate Of M3) diffusion extracellular to periplasm | Sb-611855 (Intermediate Of M3) [extracellular space] <-> Sb-611855 (Intermediate Of M3) [periplasm] | several | - | - | -
SB_Ytepp: beta-glucuronidase reaction product export Sb_Y (Intermediate Of M4), periplasmatic | Sb_Y (Intermediate Of M4) [cytosol] -> Sb_Y (Intermediate Of M4) [periplasm] | several | - | - | -